One subsystem of KB18 (AGStecher/OMM12-Resource), a genome-scale metabolic model of Acutalibacter muris: 3 reactions and 2 genes.

1. L-glutamine:D-fructose-6-phosphate isomerase (deaminating), EC 2.6.1.16, 5.3.1.19
   L-Glutamine + D-fructose-6-phosphate <-> L-Glutamate + D-Glucosamine phosphate  (cytosol)
   Genes: QQR30937_1

2. L-glutamine:D-fructose-6-phosphate isomerase (deaminating), EC 2.6.1.16, 5.3.1.19
   L-Glutamine + 6-O-phosphonato-beta-D-fructofuranose <-> L-Glutamate + D-Glucosamine phosphate  (cytosol)
   Genes: QQR30937_1

3. D-Glucosamine 1-phosphate 1,6-phosphomutase, EC 5.4.2.10
   D-Glucosamine1-phosphate <-> D-Glucosamine phosphate  (cytosol)
   Genes: QQR31599_1

Subsystem: CMP-legionaminate biosynthesis I